Path2Models BMID000000142109: Glycerophospholipid metabolism
Organism: Bordetella pertussis (strain ATCC 9797 / DSM 5571 / NCTC 10739 / 18323)
21 reactions and 17 genes.
The model assigns no subsystems; reactions are grouped by the KEGG pathway of their KEGG reaction, so a group may be only a fragment of its pathway. Arrows are two-way because the pipeline did not curate directions.

- H(+) + CMP + 3-sn-phosphatidyl-L-serine ⇌ a CDP-diacylglycerol + L-serine in the intracellular. CDP-diacylglycerol:L-serine 3-phosphatidyltransferase (EC 2.7.8.8), encoded by BN118_2530.
- H(+) + diphosphate(3-) + a CDP-diacylglycerol ⇌ H(+) + a 1,2-diacylglycerol-3-phosphate + CTP(3-) in the intracellular. CTP:phosphatidate cytidyltransferase (EC 2.7.7.41), encoded by BN118_1081.
- a 1,2-diacylglycerol-3-phosphate + CoA ⇌ 1-acyl-sn-glycerol 3-phosphate + acyl-CoA in the intracellular. acyl-CoA:1-acyl-sn-glycerol-3-phosphate 2-O-acyltransferase (EC 2.3.1.51), encoded by BN118_0060 or BN118_0324.
- CoA + 1-acyl-sn-glycerol 3-phosphate ⇌ acyl-CoA + sn-glycerol 3-phosphate(2-) in the intracellular. acyl-CoA:sn-glycerol-3-phosphate 1-O-acyltransferase (EC 2.3.1.15), encoded by BN118_2142 or BN118_2651.
- H2O + sn-glycerol 3-phosphate(2-) ⇌ H(+) + 1,2-diacyl-sn-glycerol + sn-glycerol 3-phosphate(2-) in the intracellular. Phosphatidylglycerol cholinephosphohydrolase (EC 3.1.4.3), encoded by BN118_2262.
- H(+) + a 1,2-diacylglycerol-3-phosphate + ADP ⇌ ATP + 1,2-diacyl-sn-glycerol in the intracellular. ATP:1,2-diacylglycerol 3-phosphotransferase (EC 2.7.1.107), encoded by BN118_0884.
- H(+) + choline phosphate + 1,2-diacyl-sn-glycerol ⇌ a 1,2-diacyl-sn-glycero-3-phosphocholine + H2O in the intracellular. Phosphatidylcholine cholinephosphohydrolase (EC 3.1.4.3), encoded by BN118_2262.
- H2O + sn-glycero-3-phosphoethanolamine zwitterion ⇌ phosphoethanolamine + 1,2-diacyl-sn-glycerol in the intracellular. Phosphatidylethanolamine ethanolaminephosphohydrolase (EC 3.1.4.3), encoded by BN118_2262.
- 1,2-diacyl-sn-glycerol + phosphate ⇌ a 1,2-diacylglycerol-3-phosphate + H2O in the intracellular. 1,2-diacyl-sn-glycerol 3-phosphate phosphohydrolase (EC 3.1.3.4, 3.1.3.81), encoded by BN118_0884.
- H(+) + a 1,2-diacylglycerol-3-phosphate + CDP ⇌ 1,2-diacyl-sn-glycerol + CTP(3-) in the intracellular. CTP:1,2-diacyl-sn-glycerol 3-phosphotransferase (EC 2.7.1.174), encoded by BN118_0884.
- H2O + sn-glycero-3-phosphoethanolamine zwitterion ⇌ H(+) + ethanolamine + sn-glycerol 3-phosphate(2-) in the intracellular. sn-Glycero-3-phosphoethanolamine glycerophosphohydrolase (EC 3.1.4.2, 3.1.4.46), encoded by BN118_2129.
- ethanolamine + 3-sn-phosphatidyl-L-serine ⇌ sn-glycero-3-phosphoethanolamine zwitterion + L-serine in the intracellular. L-1-phosphatidylethanolamine:L-serine phosphatidyltransferase (EC 2.7.8.29), encoded by BN118_1764.
- H(+) + 3-sn-phosphatidyl-L-serine ⇌ CO(2) + sn-glycero-3-phosphoethanolamine zwitterion in the intracellular. Phsophatidyl-L-serine carboxy-lyase (EC 4.1.1.65), encoded by BN118_1764.
- H(+) + NADH(2-) + glycerone phosphate ⇌ sn-glycerol 3-phosphate(2-) + NAD(+) in the intracellular. sn-Glycerol-3-phosphate:NAD+ 2-oxidoreductase (EC 1.1.1.261, 1.1.1.8, 1.1.1.94), encoded by BN118_3466.
- H(+) + NADPH + glycerone phosphate ⇌ NADP(+) + sn-glycerol 3-phosphate(2-) in the intracellular. sn-Glycerol-3-phosphate:NADP+ 2-oxidoreductase (EC 1.1.1.261, 1.1.1.94), encoded by BN118_3466.
- H(+) + sn-glycerol 3-phosphate(2-) + FAD ⇌ H(+) + FADH2 + glycerone phosphate in the intracellular. sn-Glycerol-3-phosphate:(acceptor) 2-oxidoreductase (EC 1.1.5.3, 1.1.99.5), encoded by BN118_2456.
- H2O + 3-(3-sn-phosphatidyl)-sn-glycerol 1-phosphate ⇌ sn-glycerol 3-phosphate(2-) + phosphate in the intracellular. Phosphatidylglycerophosphate phosphohydrolase (EC 3.1.3.27), encoded by BN118_0880.
- H2O + L-alpha-glycerophosphocholine ⇌ H(+) + sn-glycerol 3-phosphate(2-) + choline in the intracellular. sn-Glycero-3-phosphocholine glycerophosphohydrolase (EC 3.1.4.2, 3.1.4.46), encoded by BN118_2129.
- H(+) + CMP + 3-(3-sn-phosphatidyl)-sn-glycerol 1-phosphate ⇌ a CDP-diacylglycerol + sn-glycerol 3-phosphate(2-) in the intracellular. CDP-diacylglycerol:sn-glycerol-3-phosphate 3-phosphatidyltransferase (EC 2.7.8.5), encoded by BN118_2047.
- H(+) + CMP + a cardiolipin ⇌ a CDP-diacylglycerol + sn-glycerol 3-phosphate(2-) in the intracellular. CDP-diacylglycerol:phosphatidylglycerol 3-phosphatidyltransferase (EC 2.7.8.-, 2.7.8.5), encoded by BN118_0843 or BN118_2014 or BN118_2741.
- alditol + a cardiolipin ⇌ 2 sn-glycerol 3-phosphate(2-) in the intracellular. R07390 (EC 2.7.8.-), encoded by BN118_0843 or BN118_2014 or BN118_2741.

Genes: BN118_2530, BN118_0060, BN118_0324, BN118_2142, BN118_2651, BN118_0884, BN118_2262, BN118_2129, BN118_3466, BN118_2456, BN118_0880, BN118_1081, BN118_1764, BN118_2047, BN118_0843, BN118_2014, BN118_2741